Methane metabolism in Lactiplantibacillus plantarum subsp. plantarum
Subsystem of Lactobacillus plantarum subsp. plantarum ST-III (Tjmoutinho/Lactobacillus), a genome-scale metabolic model of Lactiplantibacillus plantarum subsp. plantarum. It holds 3 reactions and 5 genes.
The model file names no subsystems; reactions are grouped by the subsystem or pathway that their identifiers have in BiGG, VMH, KEGG or MetaCyc, so a group may be only a fragment of its pathway.

1. ATP:D-fructose-6-phosphate 1-phosphotransferase, EC 2.7.1.11
   ATP + D-fructose-6-phosphate <=> ADP + H+ + D-fructose-1,6-bisphosphate  (cytosol)
   Genes: 889932_._4_._peg_._1556 or (889932_._4_._peg_._1097 or 889932_._4_._peg_._823)

2. D-Fructose-1,6-bisphosphate 1-phosphohydrolase, EC 3.1.3.11
   H2O + D-fructose-1,6-bisphosphate => Phosphate + D-fructose-6-phosphate  (cytosol)
   Genes: 889932_._4_._peg_._2148

3. D-fructose-1,6-bisphosphate D-glyceraldehyde-3-phosphate-lyase (glycerone-phosphate-forming), EC 4.1.2.13
   D-fructose-1,6-bisphosphate <=> Glycerone-phosphate + Glyceraldehyde3-phosphate  (cytosol)
   Genes: 889932_._4_._peg_._281